One subsystem of Path2Models BMID000000142835, a genome-scale metabolic model of Helicobacter pylori (strain 52): 2 reactions and 2 genes.
The model assigns no subsystems; reactions are grouped by the KEGG pathway of their KEGG reaction, so a group may be only a fragment of its pathway. Arrows are two-way because the pipeline did not curate directions.

1. O3-acetyl-L-serine:hydrogen-sulfide 2-amino-2-carboxyethyltransferase, EC 2.5.1.47, 2.5.1.49, 2.5.1.65, 4.2.99.8
   acetate + L-cysteine zwitterion <=> O-acetyl-L-serine zwitterion + hydrogen sulfide  (intracellular)
   Genes: HPKB_0120

2. acetyl-CoA:L-serine O-acetyltransferase, EC 2.3.1.30
   CoA + O-acetyl-L-serine zwitterion <=> acetyl-CoA(4-) + L-serine  (intracellular)
   Genes: HPKB_1146

Subsystem: Sulfur metabolism